Path2Models BMID000000142756: Isoquinoline alkaloid biosynthesis
Organism: Streptococcus suis D9
2 reactions and 1 gene.
The model assigns no subsystems; reactions are grouped by the KEGG pathway of their KEGG reaction, so a group may be only a fragment of its pathway. Arrows are two-way because the pipeline did not curate directions.

1. L-tyrosine:2-oxoglutarate aminotransferase (MNXR32524_i), EC 2.6.1.1, 2.6.1.5, 2.6.1.57, 2.6.1.9
   2-oxoglutarate + L-tyrosine zwitterion <=> 3-(4-hydroxyphenyl)pyruvate + L-glutamate  (intracellular)
   Genes: SSUD9_0970

2. L-Tyrosine:oxygen oxidoreductase (deaminating) (MNXR14134_i), EC 1.4.3.2
   H(+) + H2O + dioxygen + L-tyrosine zwitterion <=> H(+) + NH4(+) + 3-(4-hydroxyphenyl)pyruvate + hydrogen peroxide  (intracellular)
   Genes: SSUD9_0970